Cardiolipin Biosynthesis CL(19:iso/17:0cycw7/19:iso/17:0cycw7) (SMP0671610)

Organism: Acinetobacter baylyi (strain ATCC 33305 / BD413 / ADP1)
Category: Metabolite Pathway / Metabolic
Propagated by homology from SMP0631095

Summary
Phospholipids are membrane components in E. coli. The major phospholipids of E. coli are phosphatidylethanolamine, phosphatidylglycerol, and cardiolipin. All phospholipids contain sn-glycerol-3-phosphate esterified with fatty acids at the sn-1 and sn-2 positions. The reaction starts from a glycerone phosphate (dihydroxyacetone phosphate) produced in glycolysis. The glycerone phosphate is transformed into an sn-glycerol 3-phosphate (glycerol 3 phosphate) by NADPH-driven glycerol-3-phosphate dehydrogenase. sn-Glycerol 3-phosphate is transformed to a 1-acyl-sn-glycerol 3-phosphate (lysophosphatidic acid). This can be achieved by an sn-glycerol-3-phosphate acyltransferase that interacts either with a long-chain acyl-CoA or with an acyl-[acp]. The 1-acyl-sn-glycerol 3-phosphate is transformed into a 1,2-diacyl-sn-glycerol 3-phosphate (phosphatidic acid) through a 1-acylglycerol-3-phosphate O-acyltransferase. This compound is then converted into a CPD-diacylglycerol through a CTP phosphatidate cytididyltransferase. CPD-diacylglycerol can be transformed either into an L-1-phosphatidylserine or an L-1-phosphatidylglycerol-phosphate through a phosphatidylserine synthase or a phosphatidylglycerophosphate synthase, respectively. The L-1-phosphatidylserine transforms into L-1-phosphatidylethanolamine through a phosphatidylserine decarboxylase. On the other hand, L-1-phosphatidylglycerol-phosphate gets transformed into an L-1-phosphatidyl-glycerol through a phosphatidylglycerophosphatase. These 2 products combine to produce a cardiolipin and an ethanolamine. The L-1 phosphatidyl-glycerol can also interact with cardiolipin synthase resulting in a glycerol and a cardiolipin.